AGORA2 Acinetobacter baumannii AB TG27335: Alanine and aspartate metabolism
Organism: Acinetobacter baumannii AB TG27335
10 reactions and 19 genes.

1. Alanine Racemase, EC 5.1.1.1
   L-alanine <=> D-alanine  (cytosol)
   Genes: 1221286.3.2310.peg or 1221286.3.2888.peg

2. D-alanine--D-alanine ligase (EC 6.3.2.4)
   2 D-alanine + ATP => ADP + D-Alanyl-D-alanine + H+ + phosphate  (cytosol)

3. D-Amino acid dehydrogenase, EC 1.4.99.1
   D-alanine + FAD + H2O => FADH2 + Ammonium + Pyruvate  (cytosol)
   Genes: B783_RS0117060 or B783_RS0114985

4. ala-L[c]:3-oxopropanoate aminotransferase, EC 2.6.1.18
   2-methyl-3-oxopropanoate + L-alanine <=> (S)-3-aminoisobutyric acid + Pyruvate  (cytosol)
   Genes: B783_RS0101405

5. Argininosuccinate Lyase, EC 4.3.2.1
   N(omega)-(L-Arginino)succinate <=> L-arginine + Fumarate  (cytosol)
   Genes: 1221286.3.1930_25.peg or 1221286.3.3572_26.peg

6. Argininosuccinate Synthase, EC 6.3.4.5
   L-aspartate + ATP + L-citrulline => AMP + N(omega)-(L-Arginino)succinate + H+ + Diphosphate  (cytosol)
   Genes: 1221286.3.950_23.peg

7. Asparagine Synthase (Glutamine-Hydrolysing), EC 6.3.5.4
   L-aspartate + ATP + L-glutamine + H2O => AMP + L-asparagine + L-glutamate + H+ + Diphosphate  (cytosol)
   Genes: B783_RS0102150

8. L-Asparagine Amidohydrolase / Cyanoamino Acid Metabolism / Nitrogen Metabolism Ec:3.5.1.1 Ec:3.5.1.38
   L-asparagine + H2O => L-aspartate + Ammonium  (cytosol)
   Genes: 1221286.3.2513_15.peg or 1221286.3.685_16.peg

9. L-aspartase, EC 4.3.1.1
   L-aspartate => Fumarate + Ammonium  (cytosol)
   Genes: B783_RS0109585

10. Aspartate Transaminase, EC 2.6.1.1
   2-Oxoglutarate + L-aspartate <=> L-glutamate + Oxaloacetate  (cytosol)
   Genes: 1221286.3.1618.peg or 1221286.3.207.peg or 1221286.3.2464.peg or 1221286.3.2479.peg or 1221286.3.2589.peg or 1221286.3.2656.peg or 1221286.3.533.peg

Genes: 1221286.3.2310.peg, 1221286.3.2888.peg, 1221286.3.1930_25.peg, 1221286.3.3572_26.peg, 1221286.3.950_23.peg, B783_RS0102150, B783_RS0109585, 1221286.3.1618.peg, 1221286.3.207.peg, 1221286.3.2464.peg, 1221286.3.2479.peg, 1221286.3.2589.peg, 1221286.3.2656.peg, 1221286.3.533.peg, B783_RS0117060, B783_RS0114985, B783_RS0101405, 1221286.3.2513_15.peg, 1221286.3.685_16.peg